AGORA 1.03 Eubacterium sulci ATCC 35585: Nucleotide interconversion
Organism: Eubacterium sulci ATCC 35585
56 reactions and 24 genes.

1. deoxycytidine kinase (ADAD)
   ATP + Deoxycytidine ⇌ ADP + dCMP + H+  (cytosol)

2. Cytidylate Kinase (dCMP) (CYTK2), EC 2.7.4.13, 2.7.4.14, 2.7.4.25
   ATP + dCMP ⇌ ADP + dCDP  (cytosol)
   Genes: g.216330.CDS.342 or g.216330.CDS.877

3. Nucleoside-Diphosphate Kinase (ATP:dCDP) (NDPK7), EC 2.7.4.6
   ATP + dCDP ⇌ ADP + dCTP  (cytosol)

4. Adenylate Kinase (ADK1), EC 2.7.4.3
   AMP + ATP ⇌ 2 ADP  (cytosol)
   Genes: g.216330.CDS.1085

5. ADPribose Diphosphatase (ADPRDP), EC 3.6.1.13
   ADPribose + H2O → AMP + 2 H+ + alpha-D-Ribose 5-phosphate  (cytosol)
   Genes: g.216330.CDS.922

6. Adenylosuccinate Synthase (ADSS), EC 6.3.4.4
   L-aspartate(1-) + GTP + IMP → N6-(1,2-Dicarboxyethyl)-AMP + GDP + 2 H+ + phosphate  (cytosol)
   Genes: g.216330.CDS.1331

7. 3, 5-Bisphosphate Nucleotidase (BPNT), EC 3.1.3.7, 3.1.3.97
   H2O + adenosine 3,5-bismonophosphate(4-) → AMP + phosphate  (cytosol)
   Genes: unknown gene

8. ATPcytidine 5-Phosphotransferase (CYTDK1), EC 2.7.1.213, 2.7.1.48
   ATP + Cytidine → ADP + CMP + H+  (cytosol)
   Genes: g.216330.CDS.1108

9. cytidine kinase (GTP) (CYTDK2), EC 2.7.1.213, 2.7.1.48
   Cytidine + GTP → CMP + GDP + H+  (cytosol)
   Genes: g.216330.CDS.1108

10. Cytidylate Kinase (CMP) (CYTK1), EC 2.7.4.14, 2.7.4.25
   ATP + CMP ⇌ ADP + CDP  (cytosol)
   Genes: g.216330.CDS.342 or g.216330.CDS.877

11. Nucleoside-Diphosphate Kinase (ATP:CDP) (NDPK3), EC 2.7.4.6
   ATP + CDP ⇌ ADP + CTP  (cytosol)

12. ribonucleoside-triphosphate reductase (CTP) (RNTR3), EC 1.17.4.2
   CTP + Reduced thioredoxin → dCTP + H2O + Oxidized thioredoxin  (cytosol)
   Genes: g.216330.CDS.28

13. Ribonucleoside-Diphosphate Reductase (CDP) (RNDR3), EC 1.17.4.1
   CDP + Reduced thioredoxin → dCDP + H2O + Oxidized thioredoxin  (cytosol)
   Genes: g.216330.CDS.360 or g.216330.CDS.410

14. Deoxyuridine Kinase (ATP:Deoxyuridine) (DURIK1), EC 2.7.1.145, 2.7.1.21
   ATP + Deoxyuridine → ADP + dUMP + H+  (cytosol)
   Genes: g.216330.CDS.41

15. Thymidylate Synthase (TMDS), EC 2.1.1.45
   dUMP + 5,10-Methylenetetrahydrofolate → 7,8-Dihydrofolate + dTMP  (cytosol)
   Genes: g.216330.CDS.1220

16. DTMP Kinase (DTMPK), EC 2.7.4.12, 2.7.4.13, 2.7.4.9
   ATP + dTMP → ADP + dTDP  (cytosol)
   Genes: g.216330.CDS.1455

17. Nucleoside-Diphosphate Kinase (ATP:dTDP) (NDPK4), EC 2.7.4.6
   ATP + dTDP ⇌ ADP + dTTP  (cytosol)

18. Nucleoside triphosphate pyrophosphorylase (dttp) (NTPP7), EC 3.6.1.19, 3.6.1.9
   dTTP + H2O → dTMP + H+ + Diphosphate  (cytosol)

19. ATP:dUMP Phosphotransferase (URIDK3)
   ATP + dUMP ⇌ ADP + dUDP  (cytosol)
   Genes: g.216330.CDS.956 or g.216330.CDS.828

20. Nucleoside-Diphosphate Kinase (ATP:dUDP) (NDPK6), EC 2.7.4.6
   ATP + dUDP ⇌ ADP + dUTP  (cytosol)

21. Deoxyuridine Phosphorylase (DURIPP), EC 2.4.2.1, 2.4.2.2, 2.4.2.3
   Deoxyuridine + phosphate ⇌ 2-Deoxy-D-ribose 1-phosphate + uracil  (cytosol)
   Genes: g.216330.CDS.845 or g.216330.CDS.909

22. IMP Dehydrogenase (IMPD), EC 1.1.1.205
   H2O + IMP + NAD+ → H+ + NADH + Xanthosine 5-phosphate  (cytosol)
   Genes: g.216330.CDS.775

23. GMP Synthase (GMPS2), EC 6.3.5.2
   ATP + L-glutamine + H2O + Xanthosine 5-phosphate → AMP + L-glutamate(1-) + GMP + 2 H+ + Diphosphate  (cytosol)
   Genes: g.216330.CDS.648 or g.216330.CDS.876

24. Guanylate Kinase (GMP:ATP) (GK1), EC 2.7.4.8
   ATP + GMP ⇌ ADP + GDP  (cytosol)
   Genes: g.216330.CDS.828 or g.216330.CDS.828

25. guanylate kinase (GMPdATP) (GK2), EC 2.7.4.8
   dATP + GMP ⇌ dADP + GDP  (cytosol)
   Genes: g.216330.CDS.828

26. Nucleoside-Diphosphate Kinase (ATP:dADP) (NDPK8), EC 2.7.4.6
   ATP + dADP ⇌ ADP + dATP  (cytosol)

27. ATP:AMP Phosphotransferase Ec:2.7.4.11 (r0345)
   ATP + dAMP(2-) ⇌ ADP + dADP  (cytosol)
   Genes: g.216330.CDS.1085

28. 5-Nucleotidase (GMP) (NTD9), EC 3.1.3.5
   GMP + H2O → Guanosine + phosphate  (cytosol)

29. 5-Nucleotidase (XMP) (NTD10), EC 3.1.3.5
   H2O + Xanthosine 5-phosphate → phosphate + xanthosine  (cytosol)

30. Purine-Nucleoside Phosphorylase (Xanthosine) (PUNP7), EC 2.4.2.-, 2.4.2.1
   phosphate + xanthosine ⇌ alpha-D-Ribose 1-phosphate + Xanthine  (cytosol)
   Genes: g.216330.CDS.845

31. Purine-Nucleoside Phosphorylase (Adenosine) (PUNP1), EC 2.4.2.1
   Adenosine + phosphate ⇌ Adenine + alpha-D-Ribose 1-phosphate  (cytosol)
   Genes: g.216330.CDS.845

32. adenine deaminase (ADD), EC 3.5.4.2
   Adenine + H2O + H+ → Hypoxanthine + Ammonium  (cytosol)
   Genes: g.216330.CDS.133 or g.216330.CDS.20

33. Nucleoside-Diphosphate Kinase (ATP:GDP) (NDPK1), EC 2.7.4.6
   ATP + GDP ⇌ ADP + GTP  (cytosol)

34. Nucleoside-Diphosphate Kinase (ATP:UDP) (NDPK2), EC 2.7.4.6
   ATP + UDP ⇌ ADP + UTP  (cytosol)

35. CTP Synthase (NH3) (CTPS1), EC 6.3.4.2
   ATP + Ammonium + UTP → ADP + CTP + 2 H+ + phosphate  (cytosol)

36. UTPcytidine 5-phosphotransferase (CYTDK4)
   Cytidine + UTP → CMP + H+ + UDP  (cytosol)
   Genes: g.216330.CDS.1108

37. ribonucleoside-triphosphate reductase (UTP) (RNTR4), EC 1.17.4.2
   Reduced thioredoxin + UTP → dUTP + H2O + Oxidized thioredoxin  (cytosol)
   Genes: g.216330.CDS.28

38. 5-Nucleotidase (dAMP) (NTD6), EC 3.1.3.5, 3.1.3.89
   dAMP(2-) + H2O → 2-deoxyadenosine + phosphate  (cytosol)

39. 5-Nucleotidase (AMP) (NTD7), EC 3.1.3.5
   AMP + H2O → Adenosine + phosphate  (cytosol)

40. Adenosine Kinase (ADNK1), EC 2.7.1.20, 2.7.1.74
   Adenosine + ATP → ADP + AMP + H+  (cytosol)
   Genes: g.216330.CDS.300

41. guanosine-3,5-bis(diphosphate) 3-diphosphatase (PPGPPDP), EC 3.1.7.2
   H2O + Guanosine 3,5-bis(diphosphate) → GDP + Diphosphate  (cytosol)
   Genes: g.216330.CDS.1070

42. Ribonucleoside-Diphosphate Reductase (ADP) (RNDR1), EC 1.17.4.1
   ADP + Reduced thioredoxin → dADP + H2O + Oxidized thioredoxin  (cytosol)
   Genes: g.216330.CDS.360 or g.216330.CDS.410

43. Ribonucleoside-Diphosphate Reductase (GDP) (RNDR2), EC 1.17.4.1
   GDP + Reduced thioredoxin → dGDP + H2O + Oxidized thioredoxin  (cytosol)
   Genes: g.216330.CDS.360 or g.216330.CDS.410

44. Deoxyguanylate Kinase (dGMP:ATP) (DGK1), EC 2.7.4.12, 2.7.4.13, 2.7.4.8
   ATP + dGMP ⇌ ADP + dGDP  (cytosol)
   Genes: g.216330.CDS.828 or g.216330.CDS.828

45. Nucleoside-Diphosphate Kinase (ATP:dGDP) (NDPK5), EC 2.7.4.6
   ATP + dGDP ⇌ ADP + dGTP  (cytosol)

46. Nucleoside triphosphate tripolyhydrolase (NTPTP1), EC 3.1.5.1
   dGTP + H2O → Deoxyguanosine + triphosphate(5-)  (cytosol)
   Genes: g.216330.CDS.420

47. ATP:Deoxyguanosine 5-Phosphotransferase (r0456)
   ATP + Deoxyguanosine → ADP + dGMP + H+  (cytosol)

48. 5-Nucleotidase (dGMP) (NTD8), EC 3.1.3.5, 3.1.3.89
   dGMP + H2O → Deoxyguanosine + phosphate  (cytosol)

49. adenylate kinase (Inorganic triphosphate) (ADK2), EC 2.7.4.3
   AMP + triphosphate(5-) ⇌ ADP + Diphosphate  (cytosol)
   Genes: g.216330.CDS.1085

50. Ribonucleoside-Diphosphate Reductase (UDP) (RNDR4), EC 1.17.4.1
   Reduced thioredoxin + UDP → dUDP + H2O + Oxidized thioredoxin  (cytosol)
   Genes: g.216330.CDS.360 or g.216330.CDS.410

51. ribonucleoside-triphosphate reductase (ATP) (RNTR1), EC 1.17.4.2
   ATP + Reduced thioredoxin → dATP + H2O + Oxidized thioredoxin  (cytosol)
   Genes: g.216330.CDS.28

52. ribonucleoside-triphosphate reductase (GTP) (RNTR2), EC 1.17.4.2
   GTP + Reduced thioredoxin → dGTP + H2O + Oxidized thioredoxin  (cytosol)
   Genes: g.216330.CDS.28

53. Thymidine Kinase (ATP:Thymidine) (TMDK1), EC 2.7.1.145, 2.7.1.21
   ATP + Thymidine → ADP + dTMP + H+  (cytosol)
   Genes: g.216330.CDS.41

54. UMP Kinase (UMPK), EC 2.7.4.14, 2.7.4.22, 2.7.4.4
   ATP + UMP ⇌ ADP + UDP  (cytosol)
   Genes: g.216330.CDS.956 or g.216330.CDS.1085 or g.216330.CDS.828

55. ITPcytidine 5-phosphotransferase (CYTDK3)
   Cytidine + ITP(3-) → CMP + H+ + IDP(3-)  (cytosol)
   Genes: g.216330.CDS.877 or g.216330.CDS.342

56. Nucleoside-Diphosphate Kinase (ATP:IDP) (NDPK9), EC 2.7.4.6
   ATP + IDP(3-) ⇌ ADP + ITP(3-)  (cytosol)

Genes: g.216330.CDS.133, g.216330.CDS.20, g.216330.CDS.1085, g.216330.CDS.300, g.216330.CDS.922, g.216330.CDS.1331, g.216330.CDS.1108, g.216330.CDS.877, g.216330.CDS.342, g.216330.CDS.828, g.216330.CDS.1455, g.216330.CDS.41, g.216330.CDS.845, g.216330.CDS.909, g.216330.CDS.648, g.216330.CDS.876, g.216330.CDS.775, g.216330.CDS.420, g.216330.CDS.1070, g.216330.CDS.360, g.216330.CDS.410, g.216330.CDS.28, g.216330.CDS.1220, g.216330.CDS.956